One subsystem of SRR9274673.asm1 (Gibbons-Lab/2021_microbiome_course_data), a genome-scale metabolic model of an organism or community that the file does not name: 110 reactions and 20 genes.
The model file names no subsystems; reactions are grouped by the subsystem or pathway that their identifiers have in BiGG, VMH, KEGG or MetaCyc, so a group may be only a fragment of its pathway.

1. 2-acyl-glycerophospho-ethanolamine acyltransferase (n-C14:0)
   2-Acyl-sn-glycero-3-phosphoethanolamine (n-C14:0) + ATP + Tetradecanoate (n-C14:0) -> AMP + Phosphatidylethanolamine (ditetradecanoyl, n-C14:0) + Diphosphate  (cytosol)
   Genes: k141_290_15 or k141_315_160

2. 2-acyl-glycerophospho-ethanolamine acyltransferase (n-C16:0), EC 2.3.1.40
   2-Acyl-sn-glycero-3-phosphoethanolamine (n-C16:0) + ATP + Hexadecanoate (n-C16:0) -> AMP + Phosphatidylethanolamine (dihexadecanoyl, n-C16:0) + Diphosphate  (cytosol)
   Genes: k141_290_15 or k141_315_160

3. 2-acyl-glycerophospho-ethanolamine acyltransferase (n-C18:0), EC 2.3.1.40
   2-Acyl-sn-glycero-3-phosphoethanolamine (n-C18:0) + ATP + Octadecanoate (n-C18:0) -> AMP + Phosphatidylethanolamine (dioctadecanoyl, n-C18:0) + Diphosphate  (cytosol)
   Genes: k141_290_15 or k141_315_160

4. 2-acyl-glycerophospho-ethanolamine acyltransferase (n-C18:1)
   2-Acyl-sn-glycero-3-phosphoethanolamine (n-C18:1) + ATP + Octadecenoate (n-C18:1) -> AMP + Phosphatidylethanolamine (dioctadec-11-enoyl, n-C18:1) + Diphosphate  (cytosol)
   Genes: k141_290_15 or k141_315_160

5. 2-acyl-glycerophospho-glycerol acyltransferase (n-C18:1)
   2-Acyl-sn-glycero-3-phosphoglycerol (n-C18:1) + ATP + Octadecenoate (n-C18:1) -> AMP + Phosphatidylglycerol (dioctadec-11-enoyl, n-C18:1) + Diphosphate  (cytosol)
   Genes: k141_290_15 or k141_315_160

6. Acyl-(acyl carrier protein):phosphate acyltransferase (C12:0)
   Dodecanoyl-ACP (n-C12:0ACP) + H+ + Phosphate -> Acyl carrier protein + Dodecanoly-phosphate (n-C12:0)  (cytosol)
   Genes: k141_133_25

7. Acylphosphatase (C12:0)
   Dodecanoly-phosphate (n-C12:0) + H2O -> Dodecanoate (n-C12:0) + 2 H+ + Phosphate  (cytosol)

8. 2-acyl-glycerophospho-ethanolamine acyltransferase (n-C12:0)
   2-Acyl-sn-glycero-3-phosphoethanolamine (n-C12:0) + ATP + Dodecanoate (n-C12:0) -> AMP + Phosphatidylethanolamine (didodecanoyl, n-C12:0) + Diphosphate  (cytosol)
   Genes: k141_290_15 or k141_315_160

9. 2-acyl-glycerophospho-glycerol acyltransferase (n-C12:0)
   2-Acyl-sn-glycero-3-phosphoglycerol (n-C12:0) + ATP + Dodecanoate (n-C12:0) -> AMP + Phosphatidylglycerol (didodecanoyl, n-C12:0) + Diphosphate  (cytosol)
   Genes: k141_290_15 or k141_315_160

10. Acyl-(acyl carrier protein):phosphate acyltransferase (C14:1)
   H+ + Phosphate + Cis-tetradec-7-enoyl-[acyl-carrier protein] (n-C14:1) -> Acyl carrier protein + Tetradecanoyl-phosphate (n-C14:1)  (cytosol)
   Genes: k141_133_25

11. Acylphosphatase (C14:1)
   H2O + Tetradecanoyl-phosphate (n-C14:1) -> 2 H+ + Phosphate + Tetradecenoate (n-C14:1)  (cytosol)

12. 2-acyl-glycerophospho-ethanolamine acyltransferase (n-C14:1)
   2-Acyl-sn-glycero-3-phosphoethanolamine (n-C14:1) + ATP + Tetradecenoate (n-C14:1) -> AMP + Phosphatidylethanolamine (ditetradec-7-enoyl, n-C14:1) + Diphosphate  (cytosol)
   Genes: k141_290_15 or k141_315_160

13. 2-acyl-glycerophospho-glycerol acyltransferase (n-C14:1)
   2-Acyl-sn-glycero-3-phosphoglycerol (n-C14:1) + ATP + Tetradecenoate (n-C14:1) -> AMP + Phosphatidylglycerol (ditetradec-7-enoyl, n-C14:1) + Diphosphate  (cytosol)
   Genes: k141_290_15 or k141_315_160

14. Acyl-(acyl carrier protein):phosphate acyltransferase (C16:1)
   H+ + Cis-hexadec-9-enoyl-[acyl-carrier protein] (n-C16:1) + Phosphate -> Acyl carrier protein + Hexadecanoyl-phosphate (n-C16:1)  (cytosol)
   Genes: k141_133_25

15. Acylphosphatase (C16:1)
   H2O + Hexadecanoyl-phosphate (n-C16:1) -> 2 H+ + Hexadecenoate (n-C16:1) + Phosphate  (cytosol)

16. 2-acyl-glycerophospho-ethanolamine acyltransferase (n-C16:1)
   2-Acyl-sn-glycero-3-phosphoethanolamine (n-C16:1) + ATP + Hexadecenoate (n-C16:1) -> AMP + Phosphatidylethanolamine (dihexadec-9enoyl, n-C16:1) + Diphosphate  (cytosol)
   Genes: k141_290_15 or k141_315_160

17. 2-acyl-glycerophospho-glycerol acyltransferase (n-C16:1)
   2-Acyl-sn-glycero-3-phosphoglycerol (n-C16:1) + ATP + Hexadecenoate (n-C16:1) -> AMP + Phosphatidylglycerol (dihexadec-9-enoyl, n-C16:1) + Diphosphate  (cytosol)
   Genes: k141_290_15 or k141_315_160

18. Glycerol 3 phosphate dehydrogenase  NAD, EC 1.1.1.8, 1.1.1.94
   Dihydroxyacetone phosphate + H+ + NADH <-> Glycerol 3-phosphate + NAD+  (cytosol)
   Genes: k141_54_16

19. Glycerol-3-phosphate acyltransferase (C12:0), EC 2.3.1.15
   Dodecanoyl-ACP (n-C12:0ACP) + Glycerol 3-phosphate -> 1-dodecanoyl-sn-glycerol 3-phosphate + Acyl carrier protein  (cytosol)
   Genes: k141_133_25

20. 1-tetradecanoyl-sn-glycerol 3-phosphate O-acyltransferase (n-C12:0), EC 2.3.1.51
   1-dodecanoyl-sn-glycerol 3-phosphate + Dodecanoyl-ACP (n-C12:0ACP) -> Acyl carrier protein + 1,2-didodecanoyl-sn-glycerol 3-phosphate  (cytosol)
   Genes: k141_118_15 or k141_78_208

21. CDP-diacylglycerol synthetase (n-C12:0), EC 2.7.7.41
   CTP + H+ + 1,2-didodecanoyl-sn-glycerol 3-phosphate -> CDP-1,2-didodecanoylglycerol + Diphosphate  (cytosol)
   Genes: k141_118_16 or k141_39_35

22. Phosphatidylglycerol synthase (n-C12:0), EC 2.7.8.5
   CDP-1,2-didodecanoylglycerol + Glycerol 3-phosphate -> CMP + H+ + Phosphatidylglycerophosphate (didodecanoyl, n-C12:0)  (cytosol)

23. Phosphatidylglycerol phosphate phosphatase (n-C14:0), EC 3.1.3.27
   H2O + Phosphatidylglycerophosphate (didodecanoyl, n-C12:0) -> Phosphatidylglycerol (didodecanoyl, n-C12:0) + Phosphate  (cytosol)
   Genes: k141_205_18 or k141_303_10

24. Phosphatidylserine syntase (n-C12:0), EC 2.7.8.8
   CDP-1,2-didodecanoylglycerol + L-Serine -> CMP + H+ + Phosphatidylserine (didodecanoyl, n-C12:0)  (cytosol)
   Genes: k141_169_75 or k141_205_20

25. Phosphatidylserine decarboxylase (n-C12:0), EC 4.1.1.65
   H+ + Phosphatidylserine (didodecanoyl, n-C12:0) -> CO2 + Phosphatidylethanolamine (didodecanoyl, n-C12:0)  (cytosol)
   Genes: k141_169_74

26. Phosphatidate phosphatase (n-C12:0)
   H2O + 1,2-didodecanoyl-sn-glycerol 3-phosphate -> 1,2-Diacyl-sn-glycerol (didodecanoyl, n-C12:0) + Phosphate  (cytosol)
   Genes: k141_303_10

27. Diacylglycerol kinase (n-C12:0)
   1,2-Diacyl-sn-glycerol (didodecanoyl, n-C12:0) + ATP -> ADP + H+ + 1,2-didodecanoyl-sn-glycerol 3-phosphate  (cytosol)

28. Glycerol-3-phosphate acyltransferase (C14:1), EC 2.3.1.15
   Glycerol 3-phosphate + Cis-tetradec-7-enoyl-[acyl-carrier protein] (n-C14:1) -> 1-tetradec-7-enoyl-sn-glycerol 3-phosphate + Acyl carrier protein  (cytosol)
   Genes: k141_133_25

29. 1-tetradec-7-enoyl-sn-glycerol 3-phosphate O-acyltransferase (n-C14:1), EC 2.3.1.51
   1-tetradec-7-enoyl-sn-glycerol 3-phosphate + Cis-tetradec-7-enoyl-[acyl-carrier protein] (n-C14:1) -> Acyl carrier protein + 1,2-ditetradec-7-enoyl-sn-glycerol 3-phosphate  (cytosol)
   Genes: k141_78_208

30. CDP-diacylglycerol synthetase (n-C14:1), EC 2.7.7.41
   CTP + H+ + 1,2-ditetradec-7-enoyl-sn-glycerol 3-phosphate -> CDP-1,2-ditetradec-7-enoylglycerol + Diphosphate  (cytosol)
   Genes: k141_118_16 or k141_39_35

31. Phosphatidylglycerol synthase (n-C14:1)
   CDP-1,2-ditetradec-7-enoylglycerol + Glycerol 3-phosphate -> CMP + H+ + Phosphatidylglycerophosphate (ditetradec-7-enoyl, n-C14:1)  (cytosol)

32. Phosphatidylglycerol phosphate phosphatase (n-C14:1)
   H2O + Phosphatidylglycerophosphate (ditetradec-7-enoyl, n-C14:1) -> Phosphatidylglycerol (ditetradec-7-enoyl, n-C14:1) + Phosphate  (cytosol)
   Genes: k141_205_18 or k141_303_10

33. Phosphatidylserine syntase (n-C14:1)
   CDP-1,2-ditetradec-7-enoylglycerol + L-Serine -> CMP + H+ + Phosphatidylserine (ditetradec-7-enoyl, n-C14:1)  (cytosol)
   Genes: k141_169_75 or k141_205_20

34. Phosphatidylserine decarboxylase (n-C14:1)
   H+ + Phosphatidylserine (ditetradec-7-enoyl, n-C14:1) -> CO2 + Phosphatidylethanolamine (ditetradec-7-enoyl, n-C14:1)  (cytosol)
   Genes: k141_169_74

35. Phosphatidate phosphatase (n-C14:1)
   H2O + 1,2-ditetradec-7-enoyl-sn-glycerol 3-phosphate -> 1,2-Diacyl-sn-glycerol (ditetradec-7-enoyl, n-C14:1) + Phosphate  (cytosol)
   Genes: k141_303_10

36. Diacylglycerol kinase (n-C14:1)
   1,2-Diacyl-sn-glycerol (ditetradec-7-enoyl, n-C14:1) + ATP -> ADP + H+ + 1,2-ditetradec-7-enoyl-sn-glycerol 3-phosphate  (cytosol)

37. Glycerol-3-phosphate acyltransferase (C16:1), EC 2.3.1.15
   Glycerol 3-phosphate + Cis-hexadec-9-enoyl-[acyl-carrier protein] (n-C16:1) -> 1-hexadec-9-enoyl-sn-glycerol 3-phosphate + Acyl carrier protein  (cytosol)
   Genes: k141_133_25

38. 1-hexadec-7-enoyl-sn-glycerol 3-phosphate O-acyltransferase (n-C16:1), EC 2.3.1.51
   1-hexadec-9-enoyl-sn-glycerol 3-phosphate + Cis-hexadec-9-enoyl-[acyl-carrier protein] (n-C16:1) -> Acyl carrier protein + 1,2-dihexadec-9-enoyl-sn-glycerol 3-phosphate  (cytosol)
   Genes: k141_118_15 or k141_78_208

39. CDP-diacylglycerol synthetase (n-C16:1), EC 2.7.7.41
   CTP + H+ + 1,2-dihexadec-9-enoyl-sn-glycerol 3-phosphate -> CDP-1,2-dihexadec-9-enoylglycerol + Diphosphate  (cytosol)
   Genes: k141_118_16 or k141_39_35

40. Phosphatidylglycerol synthase (n-C16:1), EC 2.7.8.5
   CDP-1,2-dihexadec-9-enoylglycerol + Glycerol 3-phosphate -> CMP + H+ + Phosphatidylglycerophosphate (dihexadec-9-enoyl, n-C16:1)  (cytosol)

41. Phosphatidylglycerol phosphate phosphatase (n-C16:1), EC 3.1.3.27
   H2O + Phosphatidylglycerophosphate (dihexadec-9-enoyl, n-C16:1) -> Phosphatidylglycerol (dihexadec-9-enoyl, n-C16:1) + Phosphate  (cytosol)
   Genes: k141_205_18 or k141_303_10

42. Phosphatidylserine syntase (n-C16:1), EC 2.7.8.8
   CDP-1,2-dihexadec-9-enoylglycerol + L-Serine -> CMP + H+ + Phosphatidylserine (dihexadec-9-enoyl, n-C16:1)  (cytosol)
   Genes: k141_169_75 or k141_205_20

43. Phosphatidylserine decarboxylase (n-C16:1), EC 4.1.1.65
   H+ + Phosphatidylserine (dihexadec-9-enoyl, n-C16:1) -> CO2 + Phosphatidylethanolamine (dihexadec-9enoyl, n-C16:1)  (cytosol)
   Genes: k141_169_74

44. Phosphatidate phosphatase (n-C16:1)
   H2O + 1,2-dihexadec-9-enoyl-sn-glycerol 3-phosphate -> 1,2-Diacyl-sn-glycerol (dihexadec-9-enoyl, n-C16:1) + Phosphate  (cytosol)
   Genes: k141_303_10

45. Diacylglycerol kinase (n-C16:1)
   1,2-Diacyl-sn-glycerol (dihexadec-9-enoyl, n-C16:1) + ATP -> ADP + H+ + 1,2-dihexadec-9-enoyl-sn-glycerol 3-phosphate  (cytosol)

46. Phosphatidylglycerol synthase (n-C14:0)
   CDP-1,2-ditetradecanoylglycerol + Glycerol 3-phosphate -> CMP + H+ + Phosphatidylglycerophosphate (ditetradecanoyl, n-C14:0)  (cytosol)

47. Phosphatidylglycerol phosphate phosphatase (n-C14:0)
   H2O + Phosphatidylglycerophosphate (ditetradecanoyl, n-C14:0) -> Phosphatidylglycerol (ditetradecanoyl, n-C14:0) + Phosphate  (cytosol)
   Genes: k141_205_18 or k141_303_10

48. Phosphatidylglycerol synthase (n-C16:0), EC 2.7.8.5
   CDP-1,2-dihexadecanoylglycerol + Glycerol 3-phosphate -> CMP + H+ + Phosphatidylglycerophosphate (dihexadecanoyl, n-C16:0)  (cytosol)
   Genes: k141_205_20

49. Phosphatidylglycerol phosphate phosphatase (n-C16:0), EC 3.1.3.27
   H2O + Phosphatidylglycerophosphate (dihexadecanoyl, n-C16:0) -> Phosphatidylglycerol (dihexadecanoyl, n-C16:0) + Phosphate  (cytosol)
   Genes: k141_205_18 or k141_303_10

50. Cardiolipin synthase (n-C16:0)
   2 Phosphatidylglycerol (dihexadecanoyl, n-C16:0) <-> Cardiolipin (tetrahexadecanoyl, n-C16:0) + Glycerol  (cytosol)
   Genes: k141_39_6

51. Phosphatidylglycerol synthase (n-C18:0), EC 2.7.8.5
   CDP-1,2-dioctadecanoylglycerol + Glycerol 3-phosphate -> CMP + H+ + Phosphatidylglycerophosphate (dioctadecanoyl, n-C18:0)  (cytosol)

52. Phosphatidylglycerol phosphate phosphatase (n-C18:0), EC 3.1.3.27
   H2O + Phosphatidylglycerophosphate (dioctadecanoyl, n-C18:0) -> Phosphatidylglycerol (dioctadecanoyl, n-C18:0) + Phosphate  (cytosol)
   Genes: k141_205_18 or k141_303_10

53. Phosphatidylglycerol synthase (n-C18:1), EC 2.7.8.5
   CDP-1,2-dioctadec-11-enoylglycerol + Glycerol 3-phosphate -> CMP + H+ + Phosphatidylglycerophosphate (dioctadec-11-enoyl, n-C18:1)  (cytosol)

54. Phosphatidylglycerol phosphate phosphatase (n-C18:1), EC 3.1.3.27
   H2O + Phosphatidylglycerophosphate (dioctadec-11-enoyl, n-C18:1) -> Phosphatidylglycerol (dioctadec-11-enoyl, n-C18:1) + Phosphate  (cytosol)
   Genes: k141_205_18 or k141_303_10

55. Glycerophosphodiester phosphodiesterase (Glycerophosphoglycerol), EC 3.1.4.46
   Glycerophosphoglycerol + H2O -> Glycerol 3-phosphate + Glycerol + H+  (cytosol)
   Genes: k141_49_33 or k141_78_83 or k141_78_84

56. Lysophospholipase L2 (2-acylglycerophosphoethanolamine, n-C12:0)
   2-Acyl-sn-glycero-3-phosphoethanolamine (n-C12:0) + H2O -> Dodecanoate (n-C12:0) + Sn-Glycero-3-phosphoethanolamine + H+  (cytosol)

57. Glycerophosphodiester phosphodiesterase (Glycerophosphoethanolamine), EC 3.1.4.2, 3.1.4.46
   Sn-Glycero-3-phosphoethanolamine + H2O -> Ethanolamine + Glycerol 3-phosphate + H+  (cytosol)
   Genes: k141_49_33 or k141_78_173 or k141_78_83 or k141_78_84

58. Lysophospholipase L2 (2-acylglycerophosphoethanolamine, n-C14:1)
   2-Acyl-sn-glycero-3-phosphoethanolamine (n-C14:1) + H2O -> Sn-Glycero-3-phosphoethanolamine + H+ + Tetradecenoate (n-C14:1)  (cytosol)

59. Lysophospholipase L2 (2-acylglycerophosphoethanolamine, n-C16:1)
   2-Acyl-sn-glycero-3-phosphoethanolamine (n-C16:1) + H2O -> Sn-Glycero-3-phosphoethanolamine + H+ + Hexadecenoate (n-C16:1)  (cytosol)

60. Phosphatidylglycerol phosphate phosphatase (periplasm, n-C14:0), EC 3.1.3.27
   H2O + Phosphatidylglycerophosphate (didodecanoyl, n-C12:0) -> Phosphatidylglycerol (didodecanoyl, n-C12:0) + Phosphate  (periplasm)
   Genes: k141_205_18 or k141_303_10

61. Cardiolipin synthase (periplasmic, n-C12:0)
   2 Phosphatidylglycerol (didodecanoyl, n-C12:0) <-> Cardiolipin (tetradodecanoyl, n-C12:0) + Glycerol  (periplasm)
   Genes: k141_34_43 or k141_39_6 or k141_54_92

62. Cardiolipin hydrolase (periplasm, n-C12:0)
   Cardiolipin (tetradodecanoyl, n-C12:0) + H2O -> H+ + 1,2-didodecanoyl-sn-glycerol 3-phosphate + Phosphatidylglycerol (didodecanoyl, n-C12:0)  (periplasm)

63. Phosphatidate phosphatase (periplasmic, n-C12:0)
   H2O + 1,2-didodecanoyl-sn-glycerol 3-phosphate -> 1,2-Diacyl-sn-glycerol (didodecanoyl, n-C12:0) + Phosphate  (periplasm)
   Genes: k141_303_10

64. Phospholipase A1 (phosphatidylglycerol, n-C12:0) (periplasm)
   H2O + Phosphatidylglycerol (didodecanoyl, n-C12:0) -> 2-Acyl-sn-glycero-3-phosphoglycerol (n-C12:0) + Dodecanoate (n-C12:0) + H+  (periplasm)

65. Cardiolipin synthase (periplasmic, n-C14:0)
   2 Phosphatidylglycerol (ditetradecanoyl, n-C14:0) <-> Cardiolipin (tetratetradecanoyl, n-C14:0) + Glycerol  (periplasm)
   Genes: k141_34_43 or k141_39_6 or k141_54_92

66. Cardiolipin hydrolase (periplasm, n-C14:0)
   Cardiolipin (tetratetradecanoyl, n-C14:0) + H2O -> H+ + 1,2-ditetradecanoyl-sn-glycerol 3-phosphate + Phosphatidylglycerol (ditetradecanoyl, n-C14:0)  (periplasm)

67. Phosphatidate phosphatase (periplasmic, n-C14:0)
   H2O + 1,2-ditetradecanoyl-sn-glycerol 3-phosphate -> 1,2-Diacyl-sn-glycerol (ditetradecanoyl, n-C14:0) + Phosphate  (periplasm)
   Genes: k141_303_10

68. Cardiolipin synthase (periplasmic, n-C14:1)
   2 Phosphatidylglycerol (ditetradec-7-enoyl, n-C14:1) <-> Cardiolipin (tetratetradec-7-enoyl, n-C14:1) + Glycerol  (periplasm)
   Genes: k141_34_43 or k141_39_6 or k141_54_92

69. Cardiolipin hydrolase (periplasm, n-C14:1)
   Cardiolipin (tetratetradec-7-enoyl, n-C14:1) + H2O -> H+ + 1,2-ditetradec-7-enoyl-sn-glycerol 3-phosphate + Phosphatidylglycerol (ditetradec-7-enoyl, n-C14:1)  (periplasm)

70. Phosphatidate phosphatase (periplasmic, n-C14:1)
   H2O + 1,2-ditetradec-7-enoyl-sn-glycerol 3-phosphate -> 1,2-Diacyl-sn-glycerol (ditetradec-7-enoyl, n-C14:1) + Phosphate  (periplasm)
   Genes: k141_303_10

71. Phospholipase A1 (phosphatidylglycerol, n-C14:1) (periplasm)
   H2O + Phosphatidylglycerol (ditetradec-7-enoyl, n-C14:1) -> 2-Acyl-sn-glycero-3-phosphoglycerol (n-C14:1) + H+ + Tetradecenoate (n-C14:1)  (periplasm)

72. Cardiolipin synthase (periplasmic, n-C16:0)
   2 Phosphatidylglycerol (dihexadecanoyl, n-C16:0) <-> Cardiolipin (tetrahexadecanoyl, n-C16:0) + Glycerol  (periplasm)
   Genes: k141_34_43 or k141_39_6 or k141_54_92

73. Cardiolipin hydrolase (periplasm, n-C16:0)
   Cardiolipin (tetrahexadecanoyl, n-C16:0) + H2O -> H+ + 1,2-dihexadecanoyl-sn-glycerol 3-phosphate + Phosphatidylglycerol (dihexadecanoyl, n-C16:0)  (periplasm)

74. Phosphatidate phosphatase (periplasmic, n-C16:0), EC 3.1.3.4
   H2O + 1,2-dihexadecanoyl-sn-glycerol 3-phosphate -> 1,2-Diacyl-sn-glycerol (dihexadecanoyl, n-C16:0) + Phosphate  (periplasm)
   Genes: k141_303_10

75. Cardiolipin synthase (periplasmic, n-C16:1)
   2 Phosphatidylglycerol (dihexadec-9-enoyl, n-C16:1) <-> Cardiolipin (tetrahexadec-9-enoyl, n-C16:1) + Glycerol  (periplasm)
   Genes: k141_34_43 or k141_39_6 or k141_54_92

76. Cardiolipin hydrolase (periplasm, n-C16:1)
   Cardiolipin (tetrahexadec-9-enoyl, n-C16:1) + H2O -> H+ + 1,2-dihexadec-9-enoyl-sn-glycerol 3-phosphate + Phosphatidylglycerol (dihexadec-9-enoyl, n-C16:1)  (periplasm)

77. Phosphatidate phosphatase (periplasmic, n-C16:1)
   H2O + 1,2-dihexadec-9-enoyl-sn-glycerol 3-phosphate -> 1,2-Diacyl-sn-glycerol (dihexadec-9-enoyl, n-C16:1) + Phosphate  (periplasm)
   Genes: k141_303_10

78. Phospholipase A1 (phosphatidylglycerol, n-C16:1) (periplasm)
   H2O + Phosphatidylglycerol (dihexadec-9-enoyl, n-C16:1) -> 2-Acyl-sn-glycero-3-phosphoglycerol (n-C16:1) + H+ + Hexadecenoate (n-C16:1)  (periplasm)

79. Cardiolipin synthase (periplasmic, n-C18:0)
   2 Phosphatidylglycerol (dioctadecanoyl, n-C18:0) <-> Cardiolipin (tetraoctadecanoyl, n-C18:0) + Glycerol  (periplasm)
   Genes: k141_34_43 or k141_39_6 or k141_54_92

80. Cardiolipin hydrolase (periplasm, n-C18:0)
   Cardiolipin (tetraoctadecanoyl, n-C18:0) + H2O -> H+ + 1,2-dioctadecanoyl-sn-glycerol 3-phosphate + Phosphatidylglycerol (dioctadecanoyl, n-C18:0)  (periplasm)

81. Phosphatidate phosphatase (periplasmic, n-C18:0)
   H2O + 1,2-dioctadecanoyl-sn-glycerol 3-phosphate -> 1,2-Diacyl-sn-glycerol (dioctadecanoyl, n-C18:0) + Phosphate  (periplasm)
   Genes: k141_303_10

82. Cardiolipin synthase (periplasmic, n-C18:1)
   2 Phosphatidylglycerol (dioctadec-11-enoyl, n-C18:1) <-> Cardiolipin (tetraoctadec-11-enoyl, n-C18:1) + Glycerol  (periplasm)
   Genes: k141_34_43 or k141_39_6 or k141_54_92

83. Cardiolipin hydrolase (periplasm, n-C18:1)
   Cardiolipin (tetraoctadec-11-enoyl, n-C18:1) + H2O -> H+ + 1,2-dioctadec-11-enoyl-sn-glycerol 3-phosphate + Phosphatidylglycerol (dioctadec-11-enoyl, n-C18:1)  (periplasm)

84. Phosphatidate phosphatase (periplasmic, n-C18:1)
   H2O + 1,2-dioctadec-11-enoyl-sn-glycerol 3-phosphate -> 1,2-Diacyl-sn-glycerol (dioctadec-11-enoyl, n-C18:1) + Phosphate  (periplasm)
   Genes: k141_303_10

85. Phospholipase A1 (phosphatidylglycerol, n-C18:1) (periplasm)
   H2O + Phosphatidylglycerol (dioctadec-11-enoyl, n-C18:1) -> 2-Acyl-sn-glycero-3-phosphoglycerol (n-C18:1) + H+ + Octadecenoate (n-C18:1)  (periplasm)

86. Phosphatidylglycerol phosphate phosphatase (periplasm, n-C14:0)
   H2O + Phosphatidylglycerophosphate (ditetradecanoyl, n-C14:0) -> Phosphatidylglycerol (ditetradecanoyl, n-C14:0) + Phosphate  (periplasm)
   Genes: k141_205_18 or k141_303_10

87. Phosphatidylglycerol phosphate phosphatase (periplasm, n-C14:1)
   H2O + Phosphatidylglycerophosphate (ditetradec-7-enoyl, n-C14:1) -> Phosphatidylglycerol (ditetradec-7-enoyl, n-C14:1) + Phosphate  (periplasm)
   Genes: k141_205_18 or k141_303_10

88. Phosphatidylglycerol phosphate phosphatase (periplasm, n-C16:0), EC 3.1.3.27
   H2O + Phosphatidylglycerophosphate (dihexadecanoyl, n-C16:0) -> Phosphatidylglycerol (dihexadecanoyl, n-C16:0) + Phosphate  (periplasm)
   Genes: k141_205_18 or k141_303_10

89. Phosphatidylglycerol phosphate phosphatase (periplasm, n-C16:1), EC 3.1.3.27
   H2O + Phosphatidylglycerophosphate (dihexadec-9-enoyl, n-C16:1) -> Phosphatidylglycerol (dihexadec-9-enoyl, n-C16:1) + Phosphate  (periplasm)
   Genes: k141_205_18 or k141_303_10

90. Phosphatidylglycerol phosphate phosphatase (periplasm, n-C18:0), EC 3.1.3.27
   H2O + Phosphatidylglycerophosphate (dioctadecanoyl, n-C18:0) -> Phosphatidylglycerol (dioctadecanoyl, n-C18:0) + Phosphate  (periplasm)
   Genes: k141_205_18 or k141_303_10

91. Phosphatidylglycerol phosphate phosphatase (periplasm, n-C18:1), EC 3.1.3.27
   H2O + Phosphatidylglycerophosphate (dioctadec-11-enoyl, n-C18:1) -> Phosphatidylglycerol (dioctadec-11-enoyl, n-C18:1) + Phosphate  (periplasm)
   Genes: k141_205_18 or k141_303_10

92. Phospholipase A1 (phosphatidylethanolamine, n-C12:0) (periplasm)
   H2O + Phosphatidylethanolamine (didodecanoyl, n-C12:0) -> 2-Acyl-sn-glycero-3-phosphoethanolamine (n-C12:0) + Dodecanoate (n-C12:0) + H+  (periplasm)

93. Phospholipase A1 (phosphatidylethanolamine, n-C14:0) (periplasm)
   H2O + Phosphatidylethanolamine (ditetradecanoyl, n-C14:0) -> 2-Acyl-sn-glycero-3-phosphoethanolamine (n-C14:0) + H+ + Tetradecanoate (n-C14:0)  (periplasm)

94. Phospholipase A1 (phosphatidylethanolamine, n-C14:1) (periplasm)
   H2O + Phosphatidylethanolamine (ditetradec-7-enoyl, n-C14:1) -> 2-Acyl-sn-glycero-3-phosphoethanolamine (n-C14:1) + H+ + Tetradecenoate (n-C14:1)  (periplasm)

95. Phospholipase A1 (phosphatidylethanolamine, n-C16:0) (periplasm), EC 3.1.1.32
   H2O + Phosphatidylethanolamine (dihexadecanoyl, n-C16:0) -> 2-Acyl-sn-glycero-3-phosphoethanolamine (n-C16:0) + H+ + Hexadecanoate (n-C16:0)  (periplasm)

96. Phospholipase A1 (phosphatidylethanolamine, n-C16:1) (periplasm)
   H2O + Phosphatidylethanolamine (dihexadec-9enoyl, n-C16:1) -> 2-Acyl-sn-glycero-3-phosphoethanolamine (n-C16:1) + H+ + Hexadecenoate (n-C16:1)  (periplasm)

97. Phospholipase A1 (phosphatidylethanolamine, n-C18:0) (periplasm), EC 3.1.1.32
   H2O + Phosphatidylethanolamine (dioctadecanoyl, n-C18:0) -> 2-Acyl-sn-glycero-3-phosphoethanolamine (n-C18:0) + H+ + Octadecanoate (n-C18:0)  (periplasm)

98. Phospholipase A1  phosphatidylethanolamine  n C181   periplasm
   H2O + Phosphatidylethanolamine (dioctadec-11-enoyl, n-C18:1) -> 2-Acyl-sn-glycero-3-phosphoethanolamine (n-C18:1) + H+ + Vaccenic acid  (periplasm)

99. Diacylglycerol kinase (n-C14:0)
   1,2-Diacyl-sn-glycerol (ditetradecanoyl, n-C14:0) + ATP -> ADP + H+ + 1,2-ditetradecanoyl-sn-glycerol 3-phosphate  (cytosol)

100. CDP-diacylglycerol synthetase (n-C14:0), EC 2.7.7.41
   CTP + H+ + 1,2-ditetradecanoyl-sn-glycerol 3-phosphate -> CDP-1,2-ditetradecanoylglycerol + Diphosphate  (cytosol)
   Genes: k141_118_16 or k141_39_35

101. Phosphatidate phosphatase (n-C14:0)
   H2O + 1,2-ditetradecanoyl-sn-glycerol 3-phosphate -> 1,2-Diacyl-sn-glycerol (ditetradecanoyl, n-C14:0) + Phosphate  (cytosol)
   Genes: k141_303_10

102. Diacylglycerol kinase (n-C16:0), EC 2.7.1.107
   1,2-Diacyl-sn-glycerol (dihexadecanoyl, n-C16:0) + ATP -> ADP + H+ + 1,2-dihexadecanoyl-sn-glycerol 3-phosphate  (cytosol)

103. CDP-diacylglycerol synthetase (n-C16:0), EC 2.7.7.41
   CTP + H+ + 1,2-dihexadecanoyl-sn-glycerol 3-phosphate -> CDP-1,2-dihexadecanoylglycerol + Diphosphate  (cytosol)
   Genes: k141_118_16 or k141_39_35

104. Phosphatidate phosphatase (n-C16:0), EC 3.1.3.4
   H2O + 1,2-dihexadecanoyl-sn-glycerol 3-phosphate -> 1,2-Diacyl-sn-glycerol (dihexadecanoyl, n-C16:0) + Phosphate  (cytosol)
   Genes: k141_303_10

105. Diacylglycerol kinase (n-C18:0)
   1,2-Diacyl-sn-glycerol (dioctadecanoyl, n-C18:0) + ATP -> ADP + H+ + 1,2-dioctadecanoyl-sn-glycerol 3-phosphate  (cytosol)

106. CDP-diacylglycerol synthetase (n-C18:0), EC 2.7.7.41
   CTP + H+ + 1,2-dioctadecanoyl-sn-glycerol 3-phosphate -> CDP-1,2-dioctadecanoylglycerol + Diphosphate  (cytosol)
   Genes: k141_118_16 or k141_39_35

107. Phosphatidate phosphatase (n-C18:0)
   H2O + 1,2-dioctadecanoyl-sn-glycerol 3-phosphate -> 1,2-Diacyl-sn-glycerol (dioctadecanoyl, n-C18:0) + Phosphate  (cytosol)
   Genes: k141_303_10

108. Diacylglycerol kinase (n-C18:1)
   1,2-Diacyl-sn-glycerol (dioctadec-11-enoyl, n-C18:1) + ATP -> ADP + H+ + 1,2-dioctadec-11-enoyl-sn-glycerol 3-phosphate  (cytosol)

109. CDP-diacylglycerol synthetase (n-C18:1), EC 2.7.7.41
   CTP + H+ + 1,2-dioctadec-11-enoyl-sn-glycerol 3-phosphate -> CDP-1,2-dioctadec-11-enoylglycerol + Diphosphate  (cytosol)
   Genes: k141_118_16 or k141_39_35

110. Phosphatidate phosphatase (n-C18:1)
   H2O + 1,2-dioctadec-11-enoyl-sn-glycerol 3-phosphate -> 1,2-Diacyl-sn-glycerol (dioctadec-11-enoyl, n-C18:1) + Phosphate  (cytosol)
   Genes: k141_303_10

Subsystem: Glycerophospholipid metabolism